One subsystem of GCF_001422865 (apachecolab/GEM-Generation-Pipeline), a genome-scale metabolic model of an organism or community that the file does not name: 18 reactions and 16 genes.
The model file names no subsystems; reactions are grouped by the subsystem or pathway that their identifiers have in BiGG, VMH, KEGG or MetaCyc, so a group may be only a fragment of its pathway.

1. Homoserine O trans acetylase, EC 2.3.1.31
   Acetyl-CoA + L-Homoserine => O Acetyl L homoserine + CoA  (cytosol)
   Genes: WP_235497402.1 or WP_235497432.1

2. O acetylhomoserine  thiol  lyase, EC 2.5.1.49
   O Acetyl L homoserine + Hydrogen sulfide => Acetate + H+ + L-Homocysteine  (cytosol)
   Genes: WP_235497432.1

3. Metb1 (rev), EC 2.5.1.48
   O Acetyl L homoserine + L-Cysteine <=> Acetate + L-Cystathionine + H+  (cytosol)
   Genes: WP_055966410.1

4. Cystathionine g lyase, EC 4.4.1.1
   L-Cystathionine + H2O => 2-Oxobutanoate + L-Cysteine + Ammonium  (cytosol)
   Genes: WP_055966410.1

5. O-succinylhomoserine lyase (L-cysteine), EC 2.5.1.48
   L-Cysteine + O-Succinyl-L-homoserine => L-Cystathionine + H+ + Succinate  (cytosol)
   Genes: WP_055965920.1 or WP_055966410.1

6. Cystathionine b-lyase, EC 4.4.1.8
   L-Cystathionine + H2O => L-Homocysteine + Ammonium + Pyruvate  (cytosol)
   Genes: WP_055966410.1 or WP_200914448.1

7. Adenosylhomocysteinase, EC 3.3.1.1
   S-Adenosyl-L-homocysteine + H2O <=> Adenosine + L-Homocysteine  (cytosol)
   Genes: WP_055968883.1

8. Cystathionine beta synthase, EC 4.2.1.22
   L-Homocysteine + L-Serine => L-Cystathionine + H2O  (cytosol)
   Genes: WP_055965922.1

9. Homocysteine S-methyltransferase, EC 2.1.1.10
   S-Adenosyl-L-methionine + L-Homocysteine => S-Adenosyl-L-homocysteine + H+ + L-Methionine  (cytosol)
   Genes: WP_056576344.1

10. Cytosine 5 methyltransferase, EC 2.1.1.37
   S-Adenosyl-L-methionine + Cytosine <=> 5-Methylcytosine + S-Adenosyl-L-homocysteine + H+  (cytosol)

11. Methionine adenosyltransferase, EC 2.5.1.6
   ATP + H2O + L-Methionine => S-Adenosyl-L-methionine + Phosphate + Diphosphate  (cytosol)
   Genes: WP_055970400.1

12. Methionine g lyase, EC 4.4.1.11
   H2O + L-Methionine => 2-Oxobutanoate + Methanethiol + Ammonium  (cytosol)
   Genes: WP_055966410.1

13. MS_1
   L-Homocysteine + 5 Methyltetrahydropteroyltri L glutamate C25H36N8O12 <=> Tetrahydropteroyltri L glutamate C24H34N8O12 + L-Methionine  (cytosol)

14. Methionine synthase, EC 2.1.1.13
   5-Methyltetrahydrofolate + L-Homocysteine => H+ + L-Methionine + 5,6,7,8-Tetrahydrofolate  (cytosol)
   Genes: WP_235497772.1

15. O-succinylhomoserine lyase (H2S), EC 2.5.1.-, 2.5.1.48
   Hydrogen sulfide + O-Succinyl-L-homoserine <=> H+ + L-Homocysteine + Succinate  (cytosol)
   Genes: WP_235497432.1

16. L-methionine-S-oxide reductase, EC 1.8.4.13, 1.8.4.14
   L-Methionine Sulfoxide + Reduced thioredoxin => H2O + L-Methionine + Oxidized thioredoxin  (cytosol)
   Genes: WP_056572898.1 or WP_056577090.1 or WP_082480454.1 or WP_235497636.1 or (WP_056572898.1 and WP_235497636.1) or (WP_056577090.1 and WP_235497636.1) or (WP_056577090.1 and WP_235497688.1) or (WP_082480454.1 and WP_235497636.1) or (WP_082480454.1 and WP_235497688.1)

17. L-methionine-R-sulfoxide reductase, EC 1.8.4.14
   L-methionine-R-sulfoxide + Reduced thioredoxin => H2O + L-Methionine + Oxidized thioredoxin  (cytosol)
   Genes: WP_056572898.1 or WP_056576463.1 or WP_056577090.1 or WP_082480454.1 or WP_235497636.1 or (WP_056572898.1 and WP_235497636.1) or (WP_082480454.1 and WP_235497636.1)

18. O succinylhomoserine lyase  elimination   reversible, EC 2.5.1.48, 4.2.99.9
   H2O + O-Succinyl-L-homoserine => 2-Oxobutanoate + H+ + Ammonium + Succinate  (cytosol)
   Genes: WP_055965920.1

Subsystem: Methionine Metabolism